A KEGG organism pathway
Organism: Andrographis paniculata (Eukaryotes > Plants > Eudicots > Acanthus family)
Derived from the reference map by orthology, which does not show that the pathway is active here.

Reaction sequence 1:
Step 1: Pyruvate => (S)-2-Acetolactate. (S)-2-Acetolactate + CO2 <=> 2 Pyruvate (R00226, EC 2.2.1.6). Catalysed by acetolactate synthase I/II/III large subunit: 127248296, 127262887; acetolactate synthase I/III small subunit: 127241783, 127245204.
Step 2: (S)-2-Acetolactate <=> 3-Hydroxy-3-methyl-2-oxobutanoic acid (R05071, EC 1.1.1.86). Catalysed by ketol-acid reductoisomerase: 127247445.
Step 3: 3-Hydroxy-3-methyl-2-oxobutanoic acid => (R)-2,3-Dihydroxy-3-methylbutanoate. (R)-2,3-Dihydroxy-3-methylbutanoate + NADP+ <=> 3-Hydroxy-3-methyl-2-oxobutanoic acid + NADPH + H+ (R04440, EC 1.1.1.86). Catalysed by ketol-acid reductoisomerase: 127247445.
* Alternative to steps 2-3: (S)-2-Acetolactate => (R)-2,3-Dihydroxy-3-methylbutanoate. (R)-2,3-Dihydroxy-3-methylbutanoate + NADP+ <=> (S)-2-Acetolactate + NADPH + H+ (R04439, EC 1.1.1.86). Catalysed by ketol-acid reductoisomerase: 127247445.
Step 4: (R)-2,3-Dihydroxy-3-methylbutanoate => 3-Methyl-2-oxobutanoic acid. (R)-2,3-Dihydroxy-3-methylbutanoate <=> 3-Methyl-2-oxobutanoic acid + H2O (R04441, EC 4.2.1.9). Catalysed by dihydroxy-acid dehydratase: 127242724.
Step 5: 3-Methyl-2-oxobutanoic acid <=> L-Valine. L-Valine + 2-Oxoglutarate <=> 3-Methyl-2-oxobutanoic acid + L-Glutamate (R01214, EC 2.6.1.42). Catalysed by branched-chain amino acid aminotransferase: 127246857, 127258604.
Step 6: New starting compound: 2-Oxobutanoate => (S)-2-Aceto-2-hydroxybutanoate. Pyruvate + 2-Oxobutanoate <=> (S)-2-Aceto-2-hydroxybutanoate + CO2 (R08648, EC 2.2.1.6). Catalysed by acetolactate synthase I/II/III large subunit: 127248296, 127262887; acetolactate synthase I/III small subunit: 127241783, 127245204.
Step 7: (S)-2-Aceto-2-hydroxybutanoate <=> (R)-3-Hydroxy-3-methyl-2-oxopentanoate (R05069, EC 1.1.1.86). Catalysed by ketol-acid reductoisomerase: 127247445.
Step 8: (R)-3-Hydroxy-3-methyl-2-oxopentanoate => (R)-2,3-Dihydroxy-3-methylpentanoate. (R)-2,3-Dihydroxy-3-methylpentanoate + NADP+ <=> (R)-3-Hydroxy-3-methyl-2-oxopentanoate + NADPH + H+ (R05068, EC 1.1.1.86). Catalysed by ketol-acid reductoisomerase: 127247445.
Step 9: (R)-2,3-Dihydroxy-3-methylpentanoate => (S)-3-Methyl-2-oxopentanoic acid. (R)-2,3-Dihydroxy-3-methylpentanoate <=> (S)-3-Methyl-2-oxopentanoic acid + H2O (R05070, EC 4.2.1.9). Catalysed by dihydroxy-acid dehydratase: 127242724.
Step 10: (S)-3-Methyl-2-oxopentanoic acid <=> L-Isoleucine. L-Isoleucine + 2-Oxoglutarate <=> (S)-3-Methyl-2-oxopentanoic acid + L-Glutamate (R02199, EC 2.6.1.42). Catalysed by branched-chain amino acid aminotransferase: 127246857, 127258604.

Reaction sequence 2:
Step 1: L-Aspartate => 4-Phospho-L-aspartate. ATP + L-Aspartate <=> ADP + 4-Phospho-L-aspartate (R00480, EC 2.7.2.4). Catalysed by aspartate kinase: 127241474, 127258011; bifunctional aspartokinase / homoserine dehydrogenase 1: 127256971.
Step 2: 4-Phospho-L-aspartate => L-Aspartate 4-semialdehyde. L-Aspartate 4-semialdehyde + Orthophosphate + NADP+ <=> 4-Phospho-L-aspartate + NADPH + H+ (R02291, EC 1.2.1.11). Catalysed by aspartate-semialdehyde dehydrogenase: 127261424.
Step 3: L-Aspartate 4-semialdehyde => (2S,4S)-4-Hydroxy-2,3,4,5-tetrahydrodipicolinate. L-Aspartate 4-semialdehyde + Pyruvate <=> (2S,4S)-4-Hydroxy-2,3,4,5-tetrahydrodipicolinate + H2O (R10147, EC 4.3.3.7). Catalysed by 4-hydroxy-tetrahydrodipicolinate synthase: 127253625.
Step 4: (2S,4S)-4-Hydroxy-2,3,4,5-tetrahydrodipicolinate => 2,3,4,5-Tetrahydrodipicolinate. 2,3,4,5-Tetrahydrodipicolinate + NAD+ + H2O <=> (2S,4S)-4-Hydroxy-2,3,4,5-tetrahydrodipicolinate + NADH + H+ (R04198, EC 1.17.1.8). Catalysed by 4-hydroxy-tetrahydrodipicolinate reductase: 127247696. Alternatively: 2,3,4,5-Tetrahydrodipicolinate + NADP+ + H2O <=> (2S,4S)-4-Hydroxy-2,3,4,5-tetrahydrodipicolinate + NADPH + H+ (R04199, EC 1.17.1.8). Catalysed by 4-hydroxy-tetrahydrodipicolinate reductase: 127247696.
Step 5: 2,3,4,5-Tetrahydrodipicolinate => LL-2,6-Diaminoheptanedioate. LL-2,6-Diaminoheptanedioate + 2-Oxoglutarate <=> 2,3,4,5-Tetrahydrodipicolinate + L-Glutamate + H2O (R07613, EC 2.6.1.83). Catalysed by LL-diaminopimelate aminotransferase: 127261143, 127262586.
Step 6: LL-2,6-Diaminoheptanedioate <=> meso-2,6-Diaminoheptanedioate (R02735, EC 5.1.1.7). Catalysed by diaminopimelate epimerase: 127251114.
Step 7: meso-2,6-Diaminoheptanedioate => L-Lysine. meso-2,6-Diaminoheptanedioate <=> L-Lysine + CO2 (R00451, EC 4.1.1.20). Catalysed by diaminopimelate decarboxylase: 127243850.

Reaction sequence 3:
Step 1: 5-Phospho-alpha-D-ribose 1-diphosphate => 1-(5-Phospho-D-ribosyl)-ATP. 1-(5-Phospho-D-ribosyl)-ATP + Diphosphate <=> ATP + 5-Phospho-alpha-D-ribose 1-diphosphate (R01071, EC 2.4.2.17). Catalysed by ATP phosphoribosyltransferase: 127252704, 127262054.
Step 2: 1-(5-Phospho-D-ribosyl)-ATP => Phosphoribosyl-AMP. 1-(5-Phospho-D-ribosyl)-ATP + H2O <=> Phosphoribosyl-AMP + Diphosphate (R04035, EC 3.6.1.31). Catalysed by phosphoribosyl-AMP cyclohydrolase / phosphoribosyl-ATP pyrophosphohydrolase: 127249039, 127259516.
Step 3: Phosphoribosyl-AMP => 5-(5-Phospho-D-ribosylaminoformimino)-1-(5-phosphoribosyl)-imidazole-4-carboxamide. Phosphoribosyl-AMP + H2O <=> 5-(5-Phospho-D-ribosylaminoformimino)-1-(5-phosphoribosyl)-imidazole-4-carboxamide (R04037, EC 3.5.4.19). Catalysed by phosphoribosyl-AMP cyclohydrolase / phosphoribosyl-ATP pyrophosphohydrolase: 127249039, 127259516.
Step 4: 5-(5-Phospho-D-ribosylaminoformimino)-1-(5-phosphoribosyl)-imidazole-4-carboxamide <=> N-(5'-Phospho-D-1'-ribulosylformimino)-5-amino-1-(5''-phospho-D-ribosyl)-4-imidazolecarboxamide (R04640, EC 5.3.1.16). Catalysed by phosphoribosylformimino-5-aminoimidazole carboxamide ribotide isomerase: 127251112.
Step 5: N-(5'-Phospho-D-1'-ribulosylformimino)-5-amino-1-(5''-phospho-D-ribosyl)-4-imidazolecarboxamide => D-erythro-1-(Imidazol-4-yl)glycerol 3-phosphate. N-(5'-Phospho-D-1'-ribulosylformimino)-5-amino-1-(5''-phospho-D-ribosyl)-4-imidazolecarboxamide + L-Glutamine <=> D-erythro-1-(Imidazol-4-yl)glycerol 3-phosphate + 1-(5'-Phosphoribosyl)-5-amino-4-imidazolecarboxamide + L-Glutamate (R04558, EC 4.3.2.10). Catalysed by imidazole glycerol-phosphate synthase: 127254901.
Step 6: D-erythro-1-(Imidazol-4-yl)glycerol 3-phosphate => 3-(Imidazol-4-yl)-2-oxopropyl phosphate. D-erythro-1-(Imidazol-4-yl)glycerol 3-phosphate <=> 3-(Imidazol-4-yl)-2-oxopropyl phosphate + H2O (R03457, EC 4.2.1.19). Catalysed by imidazoleglycerol-phosphate dehydratase: 127250306.
Step 7: 3-(Imidazol-4-yl)-2-oxopropyl phosphate => L-Histidinol phosphate. L-Histidinol phosphate + 2-Oxoglutarate <=> 3-(Imidazol-4-yl)-2-oxopropyl phosphate + L-Glutamate (R03243, EC 2.6.1.9). Catalysed by histidinol-phosphate aminotransferase: 127244248, 127263670.
Step 8: L-Histidinol phosphate => L-Histidinol. L-Histidinol phosphate + H2O <=> L-Histidinol + Orthophosphate (R03013, EC 3.1.3.15). Catalysed by inositol-phosphate phosphatase / L-galactose 1-phosphate phosphatase / histidinol-phosphatase: 127258756.
Step 9: L-Histidinol => L-Histidinal. L-Histidinol + NAD+ <=> L-Histidinal + NADH + H+ (R03012, EC 1.1.1.23). Catalysed by histidinol dehydrogenase: 127244822.
Step 10: L-Histidinal => L-Histidine. L-Histidinal + H2O + NAD+ <=> L-Histidine + NADH + H+ (R01163, EC 1.1.1.23). Catalysed by histidinol dehydrogenase: 127244822.

Reaction sequence 4:
Step 1: Phosphoenolpyruvate + D-Erythrose 4-phosphate => 2-Dehydro-3-deoxy-D-arabino-heptonate 7-phosphate. Phosphoenolpyruvate + D-Erythrose 4-phosphate + H2O <=> 2-Dehydro-3-deoxy-D-arabino-heptonate 7-phosphate + Orthophosphate (R01826, EC 2.5.1.54). Catalysed by 3-deoxy-7-phosphoheptulonate synthase: 127246293, 127260287, 127261025.
Step 2: 2-Dehydro-3-deoxy-D-arabino-heptonate 7-phosphate => 3-Dehydroquinate. 2-Dehydro-3-deoxy-D-arabino-heptonate 7-phosphate <=> 3-Dehydroquinate + Orthophosphate (R03083, EC 4.2.3.4). Catalysed by 3-dehydroquinate synthase: 127257981.
Step 3: 3-Dehydroquinate => 3-Dehydroshikimate. 3-Dehydroquinate <=> 3-Dehydroshikimate + H2O (R03084, EC 4.2.1.10). Catalysed by 3-dehydroquinate dehydratase / shikimate dehydrogenase: 127250655, 127258924.
Step 4: 3-Dehydroshikimate => Shikimate. Shikimate + NADP+ <=> 3-Dehydroshikimate + NADPH + H+ (R02413, EC 1.1.1.25). Catalysed by 3-dehydroquinate dehydratase / shikimate dehydrogenase: 127250655, 127258924.
Step 5: Shikimate => Shikimate 3-phosphate. ATP + Shikimate <=> ADP + Shikimate 3-phosphate (R02412, EC 2.7.1.71). Catalysed by shikimate kinase: 127248600, 127258615.
Step 6: Shikimate 3-phosphate => 5-O-(1-Carboxyvinyl)-3-phosphoshikimate. Phosphoenolpyruvate + Shikimate 3-phosphate <=> Orthophosphate + 5-O-(1-Carboxyvinyl)-3-phosphoshikimate (R03460, EC 2.5.1.19). Catalysed by 3-phosphoshikimate 1-carboxyvinyltransferase: 127263034.
Step 7: 5-O-(1-Carboxyvinyl)-3-phosphoshikimate => Chorismate. 5-O-(1-Carboxyvinyl)-3-phosphoshikimate <=> Chorismate + Orthophosphate (R01714, EC 4.2.3.5). Catalysed by chorismate synthase: 127244834, 127244835.

Reaction sequence 5 (genes listed for only part of it):
Step 1: L-Aspartate => 4-Phospho-L-aspartate. Reaction R00480 (127241474, 127258011, 127256971), as in step 1 of reaction sequence 2.
Step 2: 4-Phospho-L-aspartate => L-Aspartate 4-semialdehyde. Reaction R02291 (127261424), as in step 2 of reaction sequence 2.
Step 3: L-Aspartate 4-semialdehyde => L-Homoserine. L-Homoserine + NAD+ <=> L-Aspartate 4-semialdehyde + NADH + H+ (R01773, EC 1.1.1.3). Catalysed by bifunctional aspartokinase / homoserine dehydrogenase 1: 127256971. Alternatively: L-Homoserine + NADP+ <=> L-Aspartate 4-semialdehyde + NADPH + H+ (R01775, EC 1.1.1.3). Catalysed by bifunctional aspartokinase / homoserine dehydrogenase 1: 127256971.
Step 4: L-Homoserine => O-Succinyl-L-homoserine. Reaction R01777. No gene is listed for this step.
Step 5: O-Succinyl-L-homoserine => L-Cystathionine. Reaction R03260. No gene is listed for this step.
Step 6: From the product of step 3: L-Homoserine => O-Phospho-L-homoserine. ATP + L-Homoserine <=> ADP + O-Phospho-L-homoserine (R01771, EC 2.7.1.39). Catalysed by homoserine kinase: 127246519.
Step 7: O-Phospho-L-homoserine => L-Cystathionine. O-Phospho-L-homoserine + L-Cysteine <=> L-Cystathionine + Orthophosphate (R13363, EC 2.5.1.160). Catalysed by plant cystathionine gamma-synthase: 127240713, 127258040.
Step 8: L-Cystathionine => L-Homocysteine. L-Cystathionine + H2O <=> L-Homocysteine + Ammonia + Pyruvate (R01286, EC 4.4.1.13). Catalysed by cysteine-S-conjugate beta-lyase: 127258202.
Step 9: L-Homocysteine => L-Methionine. 5-Methyltetrahydropteroyltri-L-glutamate + L-Homocysteine <=> Tetrahydropteroyltri-L-glutamate + L-Methionine (R04405, EC 2.1.1.14). Catalysed by 5-methyltetrahydropteroyltriglutamate--homocysteine methyltransferase: 127239753, 127251462, 127253676, 127264761, 127266292.

Reaction sequence 6:
Step 1: Chorismate => Anthranilate. Chorismate + Ammonia <=> Anthranilate + Pyruvate + H2O (R00985, EC 4.1.3.27). Catalysed by anthranilate synthase component I: 127244247, 127244754, 127245783; anthranilate synthase component II: 127260929, 127264223. Alternatively: Chorismate + L-Glutamine <=> Anthranilate + Pyruvate + L-Glutamate (R00986, EC 4.1.3.27). Catalysed by anthranilate synthase component I: 127244247, 127244754, 127245783; anthranilate synthase component II: 127260929, 127264223.
Step 2: Anthranilate => N-(5-Phospho-D-ribosyl)anthranilate. N-(5-Phospho-D-ribosyl)anthranilate + Diphosphate <=> Anthranilate + 5-Phospho-alpha-D-ribose 1-diphosphate (R01073, EC 2.4.2.18). Catalysed by anthranilate phosphoribosyltransferase: 127246033, 127256954.
Step 3: N-(5-Phospho-D-ribosyl)anthranilate <=> 1-(2-Carboxyphenylamino)-1-deoxy-D-ribulose 5-phosphate (R03509, EC 5.3.1.24). Catalysed by phosphoribosylanthranilate isomerase: 127259657.
Step 4: 1-(2-Carboxyphenylamino)-1-deoxy-D-ribulose 5-phosphate => Indoleglycerol phosphate. 1-(2-Carboxyphenylamino)-1-deoxy-D-ribulose 5-phosphate <=> Indoleglycerol phosphate + CO2 + H2O (R03508, EC 4.1.1.48). Catalysed by indole-3-glycerol phosphate synthase: 127241810.
Step 5: Indoleglycerol phosphate => L-Tryptophan. L-Serine + Indoleglycerol phosphate <=> L-Tryptophan + D-Glyceraldehyde 3-phosphate + H2O (R02722, EC 4.2.1.20). Catalysed by tryptophan synthase alpha chain: 127259864; tryptophan synthase beta chain: 127249773, 127253403; tryptophan synthase beta chain: 127243153.

Reaction sequence 7:
Step 1: L-Glutamate => N-Acetyl-L-glutamate. Acetyl-CoA + L-Glutamate <=> CoA + N-Acetyl-L-glutamate (R00259, EC 2.3.1.1). Catalysed by glutamate N-acetyltransferase / amino-acid N-acetyltransferase: 127251659; amino-acid N-acetyltransferase: 127240233.
Step 2: N-Acetyl-L-glutamate => N-Acetyl-L-glutamate 5-phosphate. ATP + N-Acetyl-L-glutamate <=> ADP + N-Acetyl-L-glutamate 5-phosphate (R02649, EC 2.7.2.8). Catalysed by acetylglutamate kinase: 127248563.
Step 3: N-Acetyl-L-glutamate 5-phosphate => N-Acetyl-L-glutamate 5-semialdehyde. N-Acetyl-L-glutamate 5-semialdehyde + Orthophosphate + NADP+ <=> N-Acetyl-L-glutamate 5-phosphate + NADPH + H+ (R03443, EC 1.2.1.38). Catalysed by N-acetyl-gamma-glutamyl-phosphate reductase: 127256007.
Step 4: N-Acetyl-L-glutamate 5-semialdehyde => N-Acetylornithine. N-Acetylornithine + 2-Oxoglutarate <=> N-Acetyl-L-glutamate 5-semialdehyde + L-Glutamate (R02283, EC 2.6.1.11). Catalysed by acetylornithine aminotransferase: 127241376.
Step 5: N-Acetylornithine => L-Ornithine. N-Acetylornithine + H2O <=> Acetate + L-Ornithine (R00669, EC 3.5.1.14, 3.5.1.16). Catalysed by acetylornithine deacetylase: 127250492; aminoacylase: 127246434, 127265325. Alternatively: N-Acetylornithine + L-Glutamate <=> L-Ornithine + N-Acetyl-L-glutamate (R02282, EC 2.3.1.35). Catalysed by glutamate N-acetyltransferase / amino-acid N-acetyltransferase: 127251659.

Reaction sequence 8:
Step 1: Glycerone phosphate <=> D-Glyceraldehyde 3-phosphate. D-Glyceraldehyde 3-phosphate <=> Glycerone phosphate (R01015, EC 5.3.1.1). Catalysed by triosephosphate isomerase (TIM): 127252690, 127259690, 127262524.
Step 2: D-Glyceraldehyde 3-phosphate <=> 3-Phospho-D-glyceroyl phosphate. D-Glyceraldehyde 3-phosphate + Orthophosphate + NAD+ <=> 3-Phospho-D-glyceroyl phosphate + NADH + H+ (R01061, EC 1.2.1.12). Catalysed by glyceraldehyde 3-phosphate dehydrogenase (phosphorylating): 127244444, 127245575, 127249762, 127258130, 127263213.
Step 3: 3-Phospho-D-glyceroyl phosphate <=> 3-Phospho-D-glycerate. ATP + 3-Phospho-D-glycerate <=> ADP + 3-Phospho-D-glyceroyl phosphate (R01512, EC 2.7.2.3). Catalysed by phosphoglycerate kinase: 127247198, 127252225, 127253314, 127254300.
Step 4: 3-Phospho-D-glycerate <=> 2-Phospho-D-glycerate. 2-Phospho-D-glycerate <=> 3-Phospho-D-glycerate (R01518, EC 5.4.2.11, 5.4.2.12). Catalysed by 2,3-bisphosphoglycerate-dependent phosphoglycerate mutase: 127242526; 2,3-bisphosphoglycerate-independent phosphoglycerate mutase: 127240708, 127265945; 2,3-bisphosphoglycerate-dependent phosphoglycerate mutase: 127257921.
Step 5: 2-Phospho-D-glycerate <=> Phosphoenolpyruvate. 2-Phospho-D-glycerate <=> Phosphoenolpyruvate + H2O (R00658, EC 4.2.1.11). Catalysed by enolase 1/2/3: 127239283, 127239516, 127250866, 127252139, 127257658, 127257765, 127263726.
Step 6: Phosphoenolpyruvate => Pyruvate. ATP + Pyruvate <=> ADP + Phosphoenolpyruvate (R00200, EC 2.7.1.40). Catalysed by pyruvate kinase: 127239538, 127241299, 127244951, 127249196, 127250265, 127250860, 127251755, 127253704, 127256227, 127257063, 127259223, 127259374, 127259616, 127259997.

Reaction sequence 9:
Step 1: D-Fructose 6-phosphate + D-Glyceraldehyde 3-phosphate <=> D-Erythrose 4-phosphate + D-Xylulose 5-phosphate (R01067, EC 2.2.1.1). Catalysed by transketolase: 127251245, 127260700, 127263025.
Step 2: D-Erythrose 4-phosphate + D-Fructose 6-phosphate <=> Sedoheptulose 7-phosphate + D-Glyceraldehyde 3-phosphate. Sedoheptulose 7-phosphate + D-Glyceraldehyde 3-phosphate <=> D-Erythrose 4-phosphate + D-Fructose 6-phosphate (R08575, EC 2.2.1.2). Catalysed by transaldolase: 127240512, 127245402, 127255434.
Step 3: Sedoheptulose 7-phosphate + D-Glyceraldehyde 3-phosphate <=> D-Ribose 5-phosphate + D-Xylulose 5-phosphate (R01641, EC 2.2.1.1). Catalysed by transketolase: 127251245, 127260700, 127263025.
Step 4: D-Xylulose 5-phosphate <=> D-Ribulose 5-phosphate. D-Ribulose 5-phosphate <=> D-Xylulose 5-phosphate (R01529, EC 5.1.3.1). Catalysed by ribulose-phosphate 3-epimerase: 127240871, 127258555.
Step 5: D-Ribulose 5-phosphate <=> D-Ribose 5-phosphate. D-Ribose 5-phosphate <=> D-Ribulose 5-phosphate (R01056, EC 5.3.1.6). Catalysed by ribose 5-phosphate isomerase A: 127246347, 127250010, 127261184.

Reaction sequence 10:
Step 1: Oxaloacetate + Acetyl-CoA => Citrate. Citrate + CoA <=> Acetyl-CoA + H2O + Oxaloacetate (R00351, EC 2.3.3.1). Catalysed by citrate synthase: 127247500, 127261857.
Step 2: Citrate => Isocitrate. Citrate <=> cis-Aconitate + H2O (R01325, EC 4.2.1.3). Catalysed by aconitate hydratase: 127248031, 127265905. Then: Isocitrate <=> cis-Aconitate + H2O (R01900, EC 4.2.1.3). Catalysed by aconitate hydratase: 127248031, 127265905. Alternatively: Citrate <=> Isocitrate (R01324, EC 4.2.1.3). Catalysed by aconitate hydratase: 127248031, 127265905.
Step 3: Isocitrate => 2-Oxoglutarate. Isocitrate + NADP+ <=> Oxalosuccinate + NADPH + H+ (R01899, EC 1.1.1.42). Catalysed by isocitrate dehydrogenase: 127242154, 127253427, 127258091. Then: Oxalosuccinate <=> 2-Oxoglutarate + CO2 (R00268, EC 1.1.1.42). Catalysed by isocitrate dehydrogenase: 127242154, 127253427, 127258091. Alternatively: Isocitrate + NADP+ <=> 2-Oxoglutarate + CO2 + NADPH + H+ (R00267, EC 1.1.1.42). Catalysed by isocitrate dehydrogenase: 127242154, 127253427, 127258091. Alternatively: Isocitrate + NAD+ <=> 2-Oxoglutarate + CO2 + NADH + H+ (R00709, EC 1.1.1.41). Catalysed by isocitrate dehydrogenase (NAD+): 127252200, 127253903, 127261211, 127266378.

Reaction sequence 11:
Step 1: Chorismate <=> Prephenate (R01715, EC 5.4.99.5). Catalysed by chorismate mutase: 127242010, 127242954, 127265570.
Step 2: Prephenate => L-Arogenate. Oxaloacetate + L-Arogenate <=> L-Aspartate + Prephenate (R01731, EC 2.6.1.78). Catalysed by bifunctional aspartate aminotransferase and glutamate/aspartate-prephenate aminotransferase: 127258587. Alternatively: L-Arogenate + 2-Oxoglutarate <=> Prephenate + L-Glutamate (R07276, EC 2.6.1.79). Catalysed by bifunctional aspartate aminotransferase and glutamate/aspartate-prephenate aminotransferase: 127258587.
Step 3: L-Arogenate => L-Phenylalanine. L-Arogenate <=> L-Phenylalanine + H2O + CO2 (R00691, EC 4.2.1.51, 4.2.1.91). Catalysed by arogenate/prephenate dehydratase: 127239410, 127244018, 127253750, 127254263.

Reaction sequence 12:
Step 1: 3-Phospho-D-glycerate <=> 3-Phosphonooxypyruvate. 3-Phospho-D-glycerate + NAD+ <=> 3-Phosphonooxypyruvate + NADH + H+ (R01513, EC 1.1.1.95). Catalysed by D-3-phosphoglycerate dehydrogenase / 2-oxoglutarate reductase: 127241724, 127253714, 127254050, 127260834.
Step 2: 3-Phosphonooxypyruvate <=> O-Phospho-L-serine. O-Phospho-L-serine + 2-Oxoglutarate <=> 3-Phosphonooxypyruvate + L-Glutamate (R04173, EC 2.6.1.52). Catalysed by phosphoserine aminotransferase: 127242468, 127253067.
Step 3: O-Phospho-L-serine => L-Serine. O-Phospho-L-serine + H2O <=> L-Serine + Orthophosphate (R00582, EC 3.1.3.3). Catalysed by phosphoserine phosphatase: 127241590.

Reaction sequence 13:
Step 1: L-Glutamate => L-Glutamyl 5-phosphate. ATP + L-Glutamate <=> ADP + L-Glutamyl 5-phosphate (R00239, EC 2.7.2.11). Catalysed by delta-1-pyrroline-5-carboxylate synthetase: 127244915, 127245771.
Step 2: L-Glutamyl 5-phosphate => L-Glutamate 5-semialdehyde. L-Glutamate 5-semialdehyde + Orthophosphate + NADP+ <=> L-Glutamyl 5-phosphate + NADPH + H+ (R03313, EC 1.2.1.41). Catalysed by delta-1-pyrroline-5-carboxylate synthetase: 127244915, 127245771.
Step 3: L-Glutamate 5-semialdehyde => (S)-1-Pyrroline-5-carboxylate. L-Glutamate 5-semialdehyde <=> (S)-1-Pyrroline-5-carboxylate + H2O (R03314). Non-enzymatic.
Step 4: (S)-1-Pyrroline-5-carboxylate => L-Proline. L-Proline + NADP+ <=> (S)-1-Pyrroline-5-carboxylate + NADPH + H+ (R01251, EC 1.5.1.2). Catalysed by pyrroline-5-carboxylate reductase: 127252685.

Reaction sequence 14:
Step 1: Carbamoyl phosphate + L-Ornithine => L-Citrulline. Carbamoyl phosphate + L-Ornithine <=> Orthophosphate + L-Citrulline (R01398, EC 2.1.3.3). Catalysed by ornithine carbamoyltransferase: 127247348.
Step 2: L-Citrulline + L-Aspartate => N-(L-Arginino)succinate. ATP + L-Citrulline + L-Aspartate <=> AMP + Diphosphate + N-(L-Arginino)succinate (R01954, EC 6.3.4.5). Catalysed by argininosuccinate synthase: 127262582.
Step 3: N-(L-Arginino)succinate => L-Arginine + Fumarate. N-(L-Arginino)succinate <=> Fumarate + L-Arginine (R01086, EC 4.3.2.1). Catalysed by argininosuccinate lyase: 127261384.

Reaction sequence 15:
Step 1: L-Serine => O-Acetyl-L-serine. L-Serine + Acetyl-CoA <=> O-Acetyl-L-serine + CoA (R00586, EC 2.3.1.30). Catalysed by serine O-acetyltransferase: 127249539, 127250032, 127251818, 127254834, 127264793.
Step 2: O-Acetyl-L-serine + Hydrogen sulfide => L-Cysteine. O-Acetyl-L-serine + Hydrogen sulfide <=> L-Cysteine + Acetate (R00897, EC 2.5.1.47). Catalysed by cysteine synthase: 127242601, 127247504, 127249011, 127249329, 127266528; L-3-cyanoalanine synthase/ cysteine synthase: 127262616.

Reaction sequence 16:
Step 1: Chorismate => Prephenate. Reaction R01715 (127242010, 127242954, 127265570), as in step 1 of reaction sequence 11.
Step 2: Prephenate => Phenylpyruvate. Prephenate <=> Phenylpyruvate + H2O + CO2 (R01373, EC 4.2.1.51, 4.2.1.91). Catalysed by arogenate/prephenate dehydratase: 127239410, 127244018, 127253750, 127254263.
Step 3: Phenylpyruvate => L-Phenylalanine. L-Phenylalanine + 2-Oxoglutarate <=> Phenylpyruvate + L-Glutamate (R00694, EC 2.6.1.1, 2.6.1.9). Catalysed by aspartate aminotransferase, chloroplastic: 127255933; histidinol-phosphate aminotransferase: 127244248, 127263670; aspartate aminotransferase, cytoplasmic: 127243477, 127263757; aspartate aminotransferase, mitochondrial: 127254163; bifunctional aspartate aminotransferase and glutamate/aspartate-prephenate aminotransferase: 127258587.

Reaction sequence 17 (genes listed for only part of it):
Step 1: Pyruvate => (R)-2-Methylmalate. Reaction R07399. No gene is listed for this step.
Step 2: (R)-2-Methylmalate => 2-Methylmaleate. (R)-2-Methylmalate <=> 2-Methylmaleate + H2O (R03896, EC 4.2.1.35). Catalysed by 3-isopropylmalate/(R)-2-methylmalate dehydratase large subunit: 127264745, 127266444; 3-isopropylmalate/(R)-2-methylmalate dehydratase small subunit: 127240064.
Step 3: 2-Methylmaleate => D-erythro-3-Methylmalate. 2-Methylmaleate + H2O <=> D-erythro-3-Methylmalate (R03898, EC 4.2.1.35). Catalysed by 3-isopropylmalate/(R)-2-methylmalate dehydratase large subunit: 127264745, 127266444; 3-isopropylmalate/(R)-2-methylmalate dehydratase small subunit: 127240064.
Step 4: D-erythro-3-Methylmalate => 2-Oxobutanoate. 2-Oxobutanoate + CO2 + NADH + H+ <=> D-erythro-3-Methylmalate + NAD+ (R00994, EC 1.1.1.85). Catalysed by 3-isopropylmalate dehydrogenase: 127259524.

Further reactions:
* N-Acetyl-L-citrulline => L-Citrulline. N-Acetyl-L-citrulline + H2O <=> Acetate + L-Citrulline (R09107, EC 3.5.1.16). Catalysed by acetylornithine deacetylase: 127250492.
* L-Threonine => 2-Oxobutanoate. L-Threonine <=> 2-Oxobutanoate + Ammonia (R00996, EC 4.3.1.19). Catalysed by threonine dehydratase: 127250941, 127250996, 127251122, 127266323.
* L-Methionine => S-Adenosyl-L-methionine. Orthophosphate + Diphosphate + S-Adenosyl-L-methionine <=> ATP + L-Methionine + H2O (R00177, EC 2.5.1.6). Catalysed by S-adenosylmethionine synthetase: 127239673, 127250893, 127252592, 127262208.
* L-Arginine => L-Ornithine + Urea. L-Arginine + H2O <=> L-Ornithine + Urea (R00551, EC 3.5.3.1). Catalysed by arginase: 127261451.
* O-Phospho-L-homoserine => L-Threonine. O-Phospho-L-homoserine + H2O <=> L-Threonine + Orthophosphate (R01466, EC 4.2.3.1). Catalysed by threonine synthase: 127254707.
* D-Fructose 6-phosphate <=> D-Fructose 1,6-bisphosphate. ATP + D-Fructose 6-phosphate <=> ADP + D-Fructose 1,6-bisphosphate (R00756, EC 2.7.1.11). Catalysed by 6-phosphofructokinase 1: 127239517, 127243396, 127248888, 127249975, 127250378, 127252113, 127255661, 127256457.
* D-Fructose 1,6-bisphosphate <=> D-Glyceraldehyde 3-phosphate. D-Fructose 1,6-bisphosphate <=> Glycerone phosphate + D-Glyceraldehyde 3-phosphate (R01068, EC 4.1.2.13). Catalysed by fructose-bisphosphate aldolase, class I: 127242385, 127249507, 127250802, 127251692, 127260977, 127263463.
* 3-(4-Hydroxyphenyl)pyruvate => L-Tyrosine. L-Tyrosine + 2-Oxoglutarate <=> 3-(4-Hydroxyphenyl)pyruvate + L-Glutamate (R00734, EC 2.6.1.1, 2.6.1.9). Catalysed by aspartate aminotransferase, chloroplastic: 127255933; histidinol-phosphate aminotransferase: 127244248, 127263670; aspartate aminotransferase, cytoplasmic: 127243477, 127263757; aspartate aminotransferase, mitochondrial: 127254163; bifunctional aspartate aminotransferase and glutamate/aspartate-prephenate aminotransferase: 127258587.
* L-Arogenate => L-Tyrosine. L-Arogenate + NADP+ <=> L-Tyrosine + CO2 + NADPH + H+ (R00733, EC 1.3.1.78). Catalysed by arogenate dehydrogenase (NADP+), plant: 127239711, 127256231, 127266368.
* D-Ribose 5-phosphate => 5-Phospho-alpha-D-ribose 1-diphosphate. ATP + D-Ribose 5-phosphate <=> AMP + 5-Phospho-alpha-D-ribose 1-diphosphate (R01049, EC 2.7.6.1). Catalysed by ribose-phosphate pyrophosphokinase: 127250110, 127261922.
* 3-Methyl-2-oxobutanoic acid => alpha-Isopropylmalate. alpha-Isopropylmalate + CoA <=> Acetyl-CoA + 3-Methyl-2-oxobutanoic acid + H2O (R01213, EC 2.3.3.13). Catalysed by 2-isopropylmalate synthase: 127242634, 127264308.
* alpha-Isopropylmalate => (2R,3S)-3-Isopropylmalate. (2R,3S)-3-Isopropylmalate <=> alpha-Isopropylmalate (R10170, EC 4.2.1.33). Catalysed by 3-isopropylmalate/(R)-2-methylmalate dehydratase large subunit: 127264745, 127266444; 3-isopropylmalate/(R)-2-methylmalate dehydratase small subunit: 127240064.
* (2R,3S)-3-Isopropylmalate => 4-Methyl-2-oxopentanoate. (2R,3S)-3-Isopropylmalate + NAD+ <=> 4-Methyl-2-oxopentanoate + CO2 + NADH + H+ (R10052, EC 1.1.1.85). Catalysed by 3-isopropylmalate dehydrogenase: 127259524.
* L-Aspartate <=> Oxaloacetate. L-Aspartate + 2-Oxoglutarate <=> Oxaloacetate + L-Glutamate (R00355, EC 2.6.1.1). Catalysed by aspartate aminotransferase, chloroplastic: 127255933; aspartate aminotransferase, cytoplasmic: 127243477, 127263757; aspartate aminotransferase, mitochondrial: 127254163.
* L-Aspartate => L-Asparagine. ATP + L-Aspartate + L-Glutamine + H2O <=> AMP + Diphosphate + L-Asparagine + L-Glutamate (R00578, EC 6.3.5.4). Catalysed by asparagine synthase (glutamine-hydrolysing): 127242490, 127252135, 127253853, 127259602.
* L-Glutamate => L-Glutamine. ATP + L-Glutamate + Ammonia <=> ADP + Orthophosphate + L-Glutamine (R00253, EC 6.3.1.2). Catalysed by glutamine synthetase: 127240553, 127241907, 127248731, 127249137, 127260288, 127263064.
* L-Threonine <=> Glycine. L-Threonine <=> Glycine + Acetaldehyde (R00751, EC 4.1.2.48). Catalysed by threonine aldolase: 127241688.
* Glycine <=> L-Serine. 5,10-Methylenetetrahydrofolate + Glycine + H2O <=> Tetrahydrofolate + L-Serine (R00945, EC 2.1.2.1). Catalysed by glycine hydroxymethyltransferase: 127243527, 127248353, 127249197, 127260930, 127261064, 127262296.
* L-Serine => Pyruvate. L-Serine <=> Pyruvate + Ammonia (R00220, EC 4.3.1.19). Catalysed by threonine dehydratase: 127250941, 127250996, 127251122, 127266323.
* 2-Oxoglutarate <=> L-Glutamate. L-Alanine + 2-Oxoglutarate <=> Pyruvate + L-Glutamate (R00258, EC 2.6.1.2). Catalysed by alanine transaminase: 127243294, 127262870; glutamate--glyoxylate aminotransferase: 127245394.
* (S)-1-Pyrroline-5-carboxylate => L-Proline. L-Proline + NAD+ <=> (S)-1-Pyrroline-5-carboxylate + NADH + H+ (R01248, EC 1.5.1.2). Catalysed by pyrroline-5-carboxylate reductase: 127252685.
* O-Phospho-L-serine => L-Cysteine. O-Phospho-L-serine + Hydrogen sulfide <=> L-Cysteine + Orthophosphate (R07274, EC 2.5.1.47). Catalysed by cysteine synthase: 127242601, 127247504, 127249011, 127249329, 127266528.
* L-Histidinol => L-Histidine. L-Histidinol + 2 NAD+ + H2O <=> L-Histidine + 2 NADH + 2 H+ (R01158, EC 1.1.1.23). Catalysed by histidinol dehydrogenase: 127244822.
* L-Leucine <=> 4-Methyl-2-oxopentanoate. L-Leucine + 2-Oxoglutarate <=> 4-Methyl-2-oxopentanoate + L-Glutamate (R01090, EC 2.6.1.42). Catalysed by branched-chain amino acid aminotransferase: 127246857, 127258604.

Other genes on the map:
* 127256298: glutamate synthase 1 [NADH], chloroplastic isoform X1 [K00264; EC 1.4.1.14]
* 127259584: glutamate synthase 1 [NADH], chloroplastic-like isoform X1 [K00264; EC 1.4.1.14]

This pathway is Biosynthesis of amino acids - Andrographis paniculata.
KEGG pathway apan01230
Class: Pathway map

This map presents a modular architecture of the biosynthesis pathways of twenty amino acids, which may be viewed as consisting of the core part and its extensions. The core part is the KEGG module for conversion of three-carbon compounds from glyceraldehyde-3P to pyruvate, together with the pathways around serine and glycine. This KEGG module is the most conserved one in the KEGG MODULE database and is found in almost all the completely sequenced genomes. The extensions are the pathways containing the reaction modules RM001, RM033, RM032, and RM002 for biosynthesis of branched-chain amino acids (left) and basic amino acids (bottom), and the pathways for biosynthesis of histidine and aromatic amino acids (top right). It is interesting to note that the so-called essential amino acids that cannot be synthesized in human and other organisms generally appear in these extensions. Furthermore, the bottom extension of basic amino acids appears to be most divergent containing multiple pathways for lysine biosynthesis and multiple gene sets for arginine biosynthesis.

Modules complete in this genome:
* Lysine biosynthesis, DAP aminotransferase pathway, aspartate => lysine (M00527)
* Valine/isoleucine biosynthesis, pyruvate => valine / 2-oxobutanoate => isoleucine (M00019)
* Serine biosynthesis, glycerate-3P => serine (M00020)
* Cysteine biosynthesis, serine => cysteine (M00021)
* Shikimate pathway, phosphoenolpyruvate + erythrose-4P => chorismate (M00022)
* Tryptophan biosynthesis, chorismate => tryptophan (M00023)
* Histidine biosynthesis, PRPP => histidine (M00026)
* Ornithine biosynthesis, glutamate => ornithine (M00028)
* Tyrosine biosynthesis, chorismate => arogenate => tyrosine (M00040)
* Citrate cycle, first carbon oxidation, oxaloacetate => 2-oxoglutarate (M00010)
* Glycolysis, core module involving three-carbon compounds (M00002)
* PRPP biosynthesis, ribose-5P => PRPP (M00005)
* Pentose phosphate pathway, non-oxidative phase, fructose-6P => ribose-5P (M00007)
* Proline biosynthesis, glutamate => proline (M00015)
* Methionine biosynthesis, aspartate => homoserine => methionine (M00017)
* Threonine biosynthesis, aspartate => homoserine => threonine (M00018)
* Isoleucine biosynthesis, threonine => 2-oxobutanoate => isoleucine (M00570)
* Leucine biosynthesis, 2-oxoisovalerate => 2-oxoisocaproate (M00432)
* Arginine biosynthesis, ornithine => arginine (M00844)
* Phenylalanine biosynthesis, chorismate => arogenate => phenylalanine (M00910)
